Peptidoglycan biosynthesis in an organism or community that the file does not name
Subsystem of iGD1348_working (diCenzo-GC/ViNE_Reconstruction), a genome-scale metabolic model of an organism or community that the file does not name. It holds 3 reactions and 3 genes.
The model file names no subsystems; reactions are grouped by the subsystem or pathway that their identifiers have in BiGG, VMH, KEGG or MetaCyc, so a group may be only a fragment of its pathway.

1. Undecaprenyl-diphosphate phosphohydrolase (rxn03901), EC 3.6.1.27
   H2O + Bactoprenyl diphosphate → Phosphate + H+ + Undecaprenylphosphate  (cytosol)
   Genes: smc00408
   Note: PROTEIN_ASSOCIATION:UppP;KEGG_RID:R05627;PROTEIN_CLASS:3.6.1.27;SUPPORT_LEVEL:Experimental;REFERENCES:diCenzo et al 2018a

2. Phospho-N-acetylmuramoyl-pentapeptide-transferase (rxn03904), EC 2.7.8.13
   Undecaprenylphosphate + UDP-N-acetylmuramoyl-L-alanyl-D-glutamyl-6-carboxy-L-lysyl-D-alanyl- D-alanine ⇌ UMP + Undecaprenyl-diphospho-N-acetylmuramoyl-L-alanyl-D-glutamyl-meso-2-6-diaminopimeloyl-D-alanyl-D-alanine  (cytosol)
   Genes: smc01863
   Note: PROTEIN_ASSOCIATION:MraY;KEGG_RID:R05630;PROTEIN_CLASS:2.7.8.13;SUPPORT_LEVEL:Experimental;REFERENCES:diCenzo et al 2018a

3. UDP-diphospho-muramoylpentapeptide beta-N-acetylglucosaminyltransferase (rxn03408), EC 2.4.1.227
   UDP-N-acetylglucosamine + Undecaprenyl-diphospho-N-acetylmuramoyl-L-alanyl-D-glutamyl-meso-2-6-diaminopimeloyl-D-alanyl-D-alanine ⇌ UDP + H+ + Undecaprenyl-diphospho-N-acetylmuramoyl--N-acetylglucosamine-L-ala-D-glu-meso-2-6-diaminopimeloyl-D-ala-D-ala  (cytosol)
   Genes: smc01866
   Note: PROTEIN_ASSOCIATION:MurG;KEGG_RID:R05032;PROTEIN_CLASS:2.4.1.227;SUPPORT_LEVEL:Experimental;REFERENCES:diCenzo et al 2018a